Heme synthesis in Streptococcus agalactiae GB00083
Subsystem of AGORA2 Streptococcus agalactiae GB00083, a genome-scale metabolic model of Streptococcus agalactiae GB00083, version 2.01. It holds 7 reactions and 1 gene.

- Fe2+ + Protoporphyrin => 2 H+ + Protoheme in the cytosol. Ferrochelatase, Cytosol, no gene assigned.
- L-Glutamate 1-semialdehyde <=> 5-Amino-4-oxopentanoate in the cytosol. glutamate-1-semialdehyde aminotransferase (EC 5.4.3.8), no gene assigned.
- 2 5-Amino-4-oxopentanoate => 2 H2O + H+ + Porphobilinogen in the cytosol. Porphobilinogen Synthase (EC 4.2.1.24), no gene assigned.
- H2O + 4 Porphobilinogen => Hydroxymethylbilane + 4 Ammonium in the cytosol. Hydroxymethylbilane Synthase (EC 2.5.1.61, 4.3.1.8), no gene assigned.
- Hydroxymethylbilane => H2O + Uroporphyrinogen III in the cytosol. Uroporphyrinogen-Iii Synthase (EC 4.2.1.75), no gene assigned.
- 4 H+ + Uroporphyrinogen III => 4 CO2 + Coproporphyrinogen III in the cytosol. Uroporphyrinogen Decarboxylase (Uroporphyrinogen Iii) (EC 4.1.1.37), no gene assigned.
- Coproporphyrinogen III + 2 H+ + O2 => 2 CO2 + 2 H2O + Protoporphyrinogen IX in the cytosol. Coproporphyrinogen Oxidase (O2 Required) (EC 1.3.3.3), encoded by SAG0307_RS112175.